# Biosynthesis of amino acids - Ruminococcus lactaris
KEGG pathway rlr01230
Organism: Ruminococcus lactaris (Prokaryotes > Bacteria > Clostridia > Mediterraneibacter)
Projected from a reference pathway through KEGG orthologs, so not all of it need apply to this organism.
Class: Pathway map

This map presents a modular architecture of the biosynthesis pathways of twenty amino acids, which may be viewed as consisting of the core part and its extensions. The core part is the KEGG module for conversion of three-carbon compounds from glyceraldehyde-3P to pyruvate, together with the pathways around serine and glycine. This KEGG module is the most conserved one in the KEGG MODULE database and is found in almost all the completely sequenced genomes. The extensions are the pathways containing the reaction modules RM001, RM033, RM032, and RM002 for biosynthesis of branched-chain amino acids (left) and basic amino acids (bottom), and the pathways for biosynthesis of histidine and aromatic amino acids (top right). It is interesting to note that the so-called essential amino acids that cannot be synthesized in human and other organisms generally appear in these extensions. Furthermore, the bottom extension of basic amino acids appears to be most divergent containing multiple pathways for lysine biosynthesis and multiple gene sets for arginine biosynthesis.

[Valine/isoleucine biosynthesis, pyruvate => valine / 2-oxobutanoate => isoleucine (module M00019, complete in this genome)]
(1) Pyruvate => (S)-2-Acetolactate. (S)-2-Acetolactate + CO2 <=> 2 Pyruvate (R00226, EC 2.2.1.6). Catalysed by acetolactate synthase I/II/III large subunit: ilvB (NQ541_05050), ilvB (NQ541_09060); acetolactate synthase I/III small subunit: ilvN (NQ541_06885), ilvN (NQ541_09055).
(2) (S)-2-Acetolactate <=> 3-Hydroxy-3-methyl-2-oxobutanoic acid (R05071, EC 1.1.1.86). Catalysed by ketol-acid reductoisomerase: ilvC (NQ541_06880).
(3) 3-Hydroxy-3-methyl-2-oxobutanoic acid => (R)-2,3-Dihydroxy-3-methylbutanoate. (R)-2,3-Dihydroxy-3-methylbutanoate + NADP+ <=> 3-Hydroxy-3-methyl-2-oxobutanoic acid + NADPH + H+ (R04440, EC 1.1.1.86). Catalysed by ketol-acid reductoisomerase: ilvC.
Alternative to steps 2-3: (S)-2-Acetolactate => (R)-2,3-Dihydroxy-3-methylbutanoate. (R)-2,3-Dihydroxy-3-methylbutanoate + NADP+ <=> (S)-2-Acetolactate + NADPH + H+ (R04439, EC 1.1.1.86). Catalysed by ketol-acid reductoisomerase: ilvC.
(4) (R)-2,3-Dihydroxy-3-methylbutanoate => 3-Methyl-2-oxobutanoic acid. (R)-2,3-Dihydroxy-3-methylbutanoate <=> 3-Methyl-2-oxobutanoic acid + H2O (R04441, EC 4.2.1.9). Catalysed by dihydroxy-acid dehydratase: ilvD (NQ541_05045).
(5) 3-Methyl-2-oxobutanoic acid <=> L-Valine. L-Valine + 2-Oxoglutarate <=> 3-Methyl-2-oxobutanoic acid + L-Glutamate (R01214, EC 2.6.1.42). Catalysed by branched-chain amino acid aminotransferase: NQ541_01290.
(6) New starting compound: 2-Oxobutanoate => (S)-2-Aceto-2-hydroxybutanoate. Pyruvate + 2-Oxobutanoate <=> (S)-2-Aceto-2-hydroxybutanoate + CO2 (R08648, EC 2.2.1.6). Catalysed by acetolactate synthase I/II/III large subunit: ilvB; acetolactate synthase I/III small subunit: ilvN.
(7) (S)-2-Aceto-2-hydroxybutanoate <=> (R)-3-Hydroxy-3-methyl-2-oxopentanoate (R05069, EC 1.1.1.86). Catalysed by ketol-acid reductoisomerase: ilvC.
(8) (R)-3-Hydroxy-3-methyl-2-oxopentanoate => (R)-2,3-Dihydroxy-3-methylpentanoate. (R)-2,3-Dihydroxy-3-methylpentanoate + NADP+ <=> (R)-3-Hydroxy-3-methyl-2-oxopentanoate + NADPH + H+ (R05068, EC 1.1.1.86). Catalysed by ketol-acid reductoisomerase: ilvC.
(9) (R)-2,3-Dihydroxy-3-methylpentanoate => (S)-3-Methyl-2-oxopentanoic acid. (R)-2,3-Dihydroxy-3-methylpentanoate <=> (S)-3-Methyl-2-oxopentanoic acid + H2O (R05070, EC 4.2.1.9). Catalysed by dihydroxy-acid dehydratase: ilvD.
(10) (S)-3-Methyl-2-oxopentanoic acid <=> L-Isoleucine. L-Isoleucine + 2-Oxoglutarate <=> (S)-3-Methyl-2-oxopentanoic acid + L-Glutamate (R02199, EC 2.6.1.42). Catalysed by branched-chain amino acid aminotransferase: NQ541_01290.

[Methionine biosynthesis, aspartate => homoserine => methionine (module M00017, complete in this genome)]
(1) L-Aspartate => 4-Phospho-L-aspartate. ATP + L-Aspartate <=> ADP + 4-Phospho-L-aspartate (R00480, EC 2.7.2.4). Catalysed by aspartate kinase: NQ541_05490.
(2) 4-Phospho-L-aspartate => L-Aspartate 4-semialdehyde. L-Aspartate 4-semialdehyde + Orthophosphate + NADP+ <=> 4-Phospho-L-aspartate + NADPH + H+ (R02291, EC 1.2.1.11). Catalysed by aspartate-semialdehyde dehydrogenase: asd (NQ541_03565).
(3) L-Aspartate 4-semialdehyde => L-Homoserine. L-Homoserine + NAD+ <=> L-Aspartate 4-semialdehyde + NADH + H+ (R01773, EC 1.1.1.3). Catalysed by homoserine dehydrogenase: NQ541_08130, NQ541_09095. Alternatively: L-Homoserine + NADP+ <=> L-Aspartate 4-semialdehyde + NADPH + H+ (R01775, EC 1.1.1.3). Catalysed by homoserine dehydrogenase: NQ541_08130, NQ541_09095.
(4) L-Homoserine => O-Succinyl-L-homoserine. Succinyl-CoA + L-Homoserine <=> CoA + O-Succinyl-L-homoserine (R01777, EC 2.3.1.46). Catalysed by homoserine O-succinyltransferase/O-acetyltransferase: metA (NQ541_04670).
(5) O-Succinyl-L-homoserine => L-Cystathionine. O-Succinyl-L-homoserine + L-Cysteine <=> L-Cystathionine + Succinate (R03260, EC 2.5.1.48). Catalysed by cystathionine gamma-synthase: NQ541_11795.
(6) From the product of step 3: L-Homoserine => O-Phospho-L-homoserine. ATP + L-Homoserine <=> ADP + O-Phospho-L-homoserine (R01771, EC 2.7.1.39). Catalysed by phosphoserine / homoserine phosphotransferase: thrH (NQ541_11030).
(7) O-Phospho-L-homoserine => L-Cystathionine. Reaction R13363. No gene is listed for this step.
(8) L-Cystathionine => L-Homocysteine. L-Cystathionine + H2O <=> L-Homocysteine + Ammonia + Pyruvate (R01286, EC 4.4.1.13). Catalysed by cysteine-S-conjugate beta-lyase: NQ541_11790.
(9) L-Homocysteine => L-Methionine. 5-Methyltetrahydrofolate + L-Homocysteine <=> Tetrahydrofolate + L-Methionine (R00946, EC 2.1.1.13). Catalysed by 5-methyltetrahydrofolate--homocysteine methyltransferase: NQ541_05190. Alternatively: 5-Methyltetrahydropteroyltri-L-glutamate + L-Homocysteine <=> Tetrahydropteroyltri-L-glutamate + L-Methionine (R04405, EC 2.1.1.14). Catalysed by 5-methyltetrahydropteroyltriglutamate--homocysteine methyltransferase: metE (NQ541_03230).

[Lysine biosynthesis, DAP aminotransferase pathway, aspartate => lysine (module M00527, complete in this genome)]
(1) L-Aspartate => 4-Phospho-L-aspartate. Reaction R00480 (NQ541_05490), as in step 1 of module M00017.
(2) 4-Phospho-L-aspartate => L-Aspartate 4-semialdehyde. Reaction R02291 (asd), as in step 2 of module M00017.
(3) L-Aspartate 4-semialdehyde => (2S,4S)-4-Hydroxy-2,3,4,5-tetrahydrodipicolinate. L-Aspartate 4-semialdehyde + Pyruvate <=> (2S,4S)-4-Hydroxy-2,3,4,5-tetrahydrodipicolinate + H2O (R10147, EC 4.3.3.7). Catalysed by 4-hydroxy-tetrahydrodipicolinate synthase: dapA (NQ541_03195).
(4) (2S,4S)-4-Hydroxy-2,3,4,5-tetrahydrodipicolinate => 2,3,4,5-Tetrahydrodipicolinate. 2,3,4,5-Tetrahydrodipicolinate + NAD+ + H2O <=> (2S,4S)-4-Hydroxy-2,3,4,5-tetrahydrodipicolinate + NADH + H+ (R04198, EC 1.17.1.8). Catalysed by 4-hydroxy-tetrahydrodipicolinate reductase: dapB (NQ541_08170). Alternatively: 2,3,4,5-Tetrahydrodipicolinate + NADP+ + H2O <=> (2S,4S)-4-Hydroxy-2,3,4,5-tetrahydrodipicolinate + NADPH + H+ (R04199, EC 1.17.1.8). Catalysed by 4-hydroxy-tetrahydrodipicolinate reductase: dapB.
(5) 2,3,4,5-Tetrahydrodipicolinate => LL-2,6-Diaminoheptanedioate. LL-2,6-Diaminoheptanedioate + 2-Oxoglutarate <=> 2,3,4,5-Tetrahydrodipicolinate + L-Glutamate + H2O (R07613, EC 2.6.1.83). Catalysed by LL-diaminopimelate aminotransferase: NQ541_04865, NQ541_10075.
(6) LL-2,6-Diaminoheptanedioate <=> meso-2,6-Diaminoheptanedioate (R02735, EC 5.1.1.7). Catalysed by diaminopimelate epimerase: dapF (NQ541_01680).
(7) meso-2,6-Diaminoheptanedioate => L-Lysine. meso-2,6-Diaminoheptanedioate <=> L-Lysine + CO2 (R00451, EC 4.1.1.20). Catalysed by diaminopimelate decarboxylase: NQ541_07175.

[Glycolysis, core module involving three-carbon compounds (module M00002, complete in this genome)]
(1) Glycerone phosphate <=> D-Glyceraldehyde 3-phosphate. D-Glyceraldehyde 3-phosphate <=> Glycerone phosphate (R01015, EC 5.3.1.1). Catalysed by triosephosphate isomerase (TIM): tpiA (NQ541_07235).
(2) D-Glyceraldehyde 3-phosphate <=> 3-Phospho-D-glyceroyl phosphate. D-Glyceraldehyde 3-phosphate + Orthophosphate + NAD+ <=> 3-Phospho-D-glyceroyl phosphate + NADH + H+ (R01061, EC 1.2.1.12). Catalysed by glyceraldehyde 3-phosphate dehydrogenase (phosphorylating): gap (NQ541_07245).
(3) 3-Phospho-D-glyceroyl phosphate <=> 3-Phospho-D-glycerate. ATP + 3-Phospho-D-glycerate <=> ADP + 3-Phospho-D-glyceroyl phosphate (R01512, EC 2.7.2.3). Catalysed by phosphoglycerate kinase: NQ541_07240.
(4) 3-Phospho-D-glycerate <=> 2-Phospho-D-glycerate. 2-Phospho-D-glycerate <=> 3-Phospho-D-glycerate (R01518, EC 5.4.2.12). Catalysed by 2,3-bisphosphoglycerate-independent phosphoglycerate mutase: gpmI (NQ541_07195).
(5) 2-Phospho-D-glycerate <=> Phosphoenolpyruvate. 2-Phospho-D-glycerate <=> Phosphoenolpyruvate + H2O (R00658, EC 4.2.1.11). Catalysed by enolase 1/2/3: eno (NQ541_04255).
(6) Phosphoenolpyruvate => Pyruvate. ATP + Pyruvate <=> ADP + Phosphoenolpyruvate (R00200, EC 2.7.1.40). Catalysed by pyruvate kinase: pyk (NQ541_03925).

[Ornithine biosynthesis, glutamate => ornithine (module M00028, complete in this genome)]
(1) L-Glutamate => N-Acetyl-L-glutamate. Acetyl-CoA + L-Glutamate <=> CoA + N-Acetyl-L-glutamate (R00259, EC 2.3.1.1). Catalysed by glutamate N-acetyltransferase / amino-acid N-acetyltransferase: argJ (NQ541_04020); N-acetylglutamate synthase: NQ541_04015.
(2) N-Acetyl-L-glutamate => N-Acetyl-L-glutamate 5-phosphate. ATP + N-Acetyl-L-glutamate <=> ADP + N-Acetyl-L-glutamate 5-phosphate (R02649, EC 2.7.2.8). Catalysed by acetylglutamate kinase: argB (NQ541_04025).
(3) N-Acetyl-L-glutamate 5-phosphate => N-Acetyl-L-glutamate 5-semialdehyde. N-Acetyl-L-glutamate 5-semialdehyde + Orthophosphate + NADP+ <=> N-Acetyl-L-glutamate 5-phosphate + NADPH + H+ (R03443, EC 1.2.1.38). Catalysed by N-acetyl-gamma-glutamyl-phosphate reductase: argC (NQ541_04010).
(4) N-Acetyl-L-glutamate 5-semialdehyde => N-Acetylornithine. N-Acetylornithine + 2-Oxoglutarate <=> N-Acetyl-L-glutamate 5-semialdehyde + L-Glutamate (R02283, EC 2.6.1.11). Catalysed by acetylornithine/N-succinyldiaminopimelate aminotransferase: NQ541_04030.
(5) N-Acetylornithine => L-Ornithine. N-Acetylornithine + L-Glutamate <=> L-Ornithine + N-Acetyl-L-glutamate (R02282, EC 2.3.1.35). Catalysed by glutamate N-acetyltransferase / amino-acid N-acetyltransferase: argJ.

[Pentose phosphate pathway, non-oxidative phase, fructose-6P => ribose-5P (module M00007, complete in this genome)]
(1) D-Fructose 6-phosphate + D-Glyceraldehyde 3-phosphate <=> D-Erythrose 4-phosphate + D-Xylulose 5-phosphate (R01067, EC 2.2.1.1). Catalysed by transketolase: NQ541_00170, NQ541_00175.
(2) D-Erythrose 4-phosphate + D-Fructose 6-phosphate <=> Sedoheptulose 7-phosphate + D-Glyceraldehyde 3-phosphate. Sedoheptulose 7-phosphate + D-Glyceraldehyde 3-phosphate <=> D-Erythrose 4-phosphate + D-Fructose 6-phosphate (R08575, EC 2.2.1.2). Catalysed by transaldolase: fsa (NQ541_00165).
(3) Sedoheptulose 7-phosphate + D-Glyceraldehyde 3-phosphate <=> D-Ribose 5-phosphate + D-Xylulose 5-phosphate (R01641, EC 2.2.1.1). Catalysed by transketolase: NQ541_00170, NQ541_00175.
(4) D-Xylulose 5-phosphate <=> D-Ribulose 5-phosphate. D-Ribulose 5-phosphate <=> D-Xylulose 5-phosphate (R01529, EC 5.1.3.1). Catalysed by ribulose-phosphate 3-epimerase: rpe (NQ541_09770).
(5) D-Ribulose 5-phosphate <=> D-Ribose 5-phosphate. D-Ribose 5-phosphate <=> D-Ribulose 5-phosphate (R01056, EC 5.3.1.6). Catalysed by ribose 5-phosphate isomerase B: rpiB (NQ541_10560).

[Serine biosynthesis, glycerate-3P => serine (module M00020, complete in this genome)]
(1) 3-Phospho-D-glycerate <=> 3-Phosphonooxypyruvate. 3-Phospho-D-glycerate + NAD+ <=> 3-Phosphonooxypyruvate + NADH + H+ (R01513, EC 1.1.1.95). Catalysed by D-3-phosphoglycerate dehydrogenase / 2-oxoglutarate reductase: NQ541_05060.
(2) 3-Phosphonooxypyruvate <=> O-Phospho-L-serine. O-Phospho-L-serine + 2-Oxoglutarate <=> 3-Phosphonooxypyruvate + L-Glutamate (R04173, EC 2.6.1.52). Catalysed by phosphoserine aminotransferase: serC (NQ541_05055).
(3) O-Phospho-L-serine => L-Serine. O-Phospho-L-serine + H2O <=> L-Serine + Orthophosphate (R00582, EC 3.1.3.3). Catalysed by phosphoserine / homoserine phosphotransferase: thrH.

[Citrate cycle, first carbon oxidation, oxaloacetate => 2-oxoglutarate (module M00010, complete in this genome)]
(1) Oxaloacetate + Acetyl-CoA => Citrate. Citrate + CoA <=> Acetyl-CoA + H2O + Oxaloacetate (R00351, EC 2.3.3.1). Catalysed by citrate synthase: NQ541_01255, NQ541_11740.
(2) Citrate => Isocitrate. Citrate <=> cis-Aconitate + H2O (R01325, EC 4.2.1.3). Catalysed by aconitate hydratase: NQ541_00870. Then: Isocitrate <=> cis-Aconitate + H2O (R01900, EC 4.2.1.3). Catalysed by aconitate hydratase: NQ541_00870. Alternatively: Citrate <=> Isocitrate (R01324, EC 4.2.1.3). Catalysed by aconitate hydratase: NQ541_00870.
(3) Isocitrate => 2-Oxoglutarate. Isocitrate + NADP+ <=> Oxalosuccinate + NADPH + H+ (R01899, EC 1.1.1.42). Catalysed by isocitrate dehydrogenase: NQ541_06770. Then: Oxalosuccinate <=> 2-Oxoglutarate + CO2 (R00268, EC 1.1.1.42). Catalysed by isocitrate dehydrogenase: NQ541_06770. Alternatively: Isocitrate + NADP+ <=> 2-Oxoglutarate + CO2 + NADPH + H+ (R00267, EC 1.1.1.42). Catalysed by isocitrate dehydrogenase: NQ541_06770.

[Proline biosynthesis, glutamate => proline (module M00015, complete in this genome)]
(1) L-Glutamate => L-Glutamyl 5-phosphate. ATP + L-Glutamate <=> ADP + L-Glutamyl 5-phosphate (R00239, EC 2.7.2.11). Catalysed by glutamate 5-kinase: proB (NQ541_08305).
(2) L-Glutamyl 5-phosphate => L-Glutamate 5-semialdehyde. L-Glutamate 5-semialdehyde + Orthophosphate + NADP+ <=> L-Glutamyl 5-phosphate + NADPH + H+ (R03313, EC 1.2.1.41). Catalysed by glutamate-5-semialdehyde dehydrogenase: NQ541_04005.
(3) L-Glutamate 5-semialdehyde => (S)-1-Pyrroline-5-carboxylate. L-Glutamate 5-semialdehyde <=> (S)-1-Pyrroline-5-carboxylate + H2O (R03314). Non-enzymatic.
(4) (S)-1-Pyrroline-5-carboxylate => L-Proline. L-Proline + NADP+ <=> (S)-1-Pyrroline-5-carboxylate + NADPH + H+ (R01251, EC 1.5.1.2). Catalysed by pyrroline-5-carboxylate reductase: proC (NQ541_10475).

[Cysteine biosynthesis, serine => cysteine (module M00021, complete in this genome)]
(1) L-Serine => O-Acetyl-L-serine. L-Serine + Acetyl-CoA <=> O-Acetyl-L-serine + CoA (R00586, EC 2.3.1.30). Catalysed by serine O-acetyltransferase: cysE (NQ541_04550).
(2) O-Acetyl-L-serine + Hydrogen sulfide => L-Cysteine. O-Acetyl-L-serine + Hydrogen sulfide <=> L-Cysteine + Acetate (R00897, EC 2.5.1.47). Catalysed by cysteine synthase: cysK (NQ541_11810).

[Shikimate pathway, phosphoenolpyruvate + erythrose-4P => chorismate (module M00022, partly present)]
(1) Phosphoenolpyruvate + D-Erythrose 4-phosphate => 2-Dehydro-3-deoxy-D-arabino-heptonate 7-phosphate. Phosphoenolpyruvate + D-Erythrose 4-phosphate + H2O <=> 2-Dehydro-3-deoxy-D-arabino-heptonate 7-phosphate + Orthophosphate (R01826, EC 2.5.1.54). Catalysed by 3-deoxy-7-phosphoheptulonate synthase: NQ541_07015; 3-deoxy-7-phosphoheptulonate synthase: aroF (NQ541_08495).
(2) 2-Dehydro-3-deoxy-D-arabino-heptonate 7-phosphate => 3-Dehydroquinate. 2-Dehydro-3-deoxy-D-arabino-heptonate 7-phosphate <=> 3-Dehydroquinate + Orthophosphate (R03083, EC 4.2.3.4). Catalysed by 3-dehydroquinate synthase: aroB (NQ541_08500).
(3) 3-Dehydroquinate => 3-Dehydroshikimate. 3-Dehydroquinate <=> 3-Dehydroshikimate + H2O (R03084, EC 4.2.1.10). Catalysed by 3-dehydroquinate dehydratase I: aroD (NQ541_02935).
(4) 3-Dehydroshikimate => Shikimate. Reaction R02413. No gene is listed for this step.
(5) Shikimate => Shikimate 3-phosphate. ATP + Shikimate <=> ADP + Shikimate 3-phosphate (R02412, EC 2.7.1.71). Catalysed by shikimate kinase: NQ541_11820.
(6) Shikimate 3-phosphate => 5-O-(1-Carboxyvinyl)-3-phosphoshikimate. Phosphoenolpyruvate + Shikimate 3-phosphate <=> Orthophosphate + 5-O-(1-Carboxyvinyl)-3-phosphoshikimate (R03460, EC 2.5.1.19). Catalysed by 3-phosphoshikimate 1-carboxyvinyltransferase: aroA (NQ541_03815).
(7) 5-O-(1-Carboxyvinyl)-3-phosphoshikimate => Chorismate. 5-O-(1-Carboxyvinyl)-3-phosphoshikimate <=> Chorismate + Orthophosphate (R01714, EC 4.2.3.5). Catalysed by chorismate synthase: aroC (NQ541_05020).

[Arginine biosynthesis, glutamate => acetylcitrulline => arginine (module M00845, partly present)]
(1) L-Glutamate => N-Acetyl-L-glutamate. Reaction R00259 (argJ, NQ541_04015), as in step 1 of module M00028.
(2) N-Acetyl-L-glutamate => N-Acetyl-L-glutamate 5-phosphate. Reaction R02649 (argB), as in step 2 of module M00028.
(3) N-Acetyl-L-glutamate 5-phosphate => N-Acetyl-L-glutamate 5-semialdehyde. Reaction R03443 (argC), as in step 3 of module M00028.
(4) N-Acetyl-L-glutamate 5-semialdehyde => N-Acetylornithine. Reaction R02283 (NQ541_04030), as in step 4 of module M00028.
(5) N-Acetylornithine + Carbamoyl phosphate => N-Acetyl-L-citrulline. Reaction R07245. No gene is listed for this step.
(6) N-Acetyl-L-citrulline => L-Citrulline. Reaction R09107. No gene is listed for this step.
(7) L-Citrulline + L-Aspartate => N-(L-Arginino)succinate. ATP + L-Citrulline + L-Aspartate <=> AMP + Diphosphate + N-(L-Arginino)succinate (R01954, EC 6.3.4.5). Catalysed by argininosuccinate synthase: NQ541_03980.
(8) N-(L-Arginino)succinate => L-Arginine + Fumarate. N-(L-Arginino)succinate <=> Fumarate + L-Arginine (R01086, EC 4.3.2.1). Catalysed by argininosuccinate lyase: argH (NQ541_03560).

[Tyrosine biosynthesis, chorismate => HPP => tyrosine (module M00025, partly present)]
(1) Chorismate <=> Prephenate (R01715, EC 5.4.99.5). Catalysed by chorismate mutase / prephenate dehydratase: pheA (NQ541_06995).
(2) Prephenate => 3-(4-Hydroxyphenyl)pyruvate. Prephenate + NAD+ <=> 3-(4-Hydroxyphenyl)pyruvate + CO2 + NADH + H+ (R01728, EC 1.3.1.12). Catalysed by prephenate dehydrogenase: NQ541_03820.
(3) 3-(4-Hydroxyphenyl)pyruvate => L-Tyrosine. L-Tyrosine + 2-Oxoglutarate <=> 3-(4-Hydroxyphenyl)pyruvate + L-Glutamate (R00734, EC 2.6.1.1, 2.6.1.9). Catalysed by histidinol-phosphate aminotransferase: hisC (NQ541_04370); aspartate aminotransferase: NQ541_04365.

[Isoleucine biosynthesis, pyruvate => 2-oxobutanoate (module M00535, partly present)]
(1) Pyruvate => (R)-2-Methylmalate. Reaction R07399. No gene is listed for this step.
(2) (R)-2-Methylmalate => 2-Methylmaleate. (R)-2-Methylmalate <=> 2-Methylmaleate + H2O (R03896, EC 4.2.1.35). Catalysed by 3-isopropylmalate/(R)-2-methylmalate dehydratase large subunit: leuC (NQ541_03570); 3-isopropylmalate/(R)-2-methylmalate dehydratase small subunit: leuD (NQ541_03575).
(3) 2-Methylmaleate => D-erythro-3-Methylmalate. 2-Methylmaleate + H2O <=> D-erythro-3-Methylmalate (R03898, EC 4.2.1.35). Catalysed by 3-isopropylmalate/(R)-2-methylmalate dehydratase large subunit: leuC; 3-isopropylmalate/(R)-2-methylmalate dehydratase small subunit: leuD.
(4) D-erythro-3-Methylmalate => 2-Oxobutanoate. 2-Oxobutanoate + CO2 + NADH + H+ <=> D-erythro-3-Methylmalate + NAD+ (R00994, EC 1.1.1.85). Catalysed by 3-isopropylmalate dehydrogenase: leuB (NQ541_05040).

[Cysteine biosynthesis, methionine => cysteine (module M00609, partly present)]
(1) L-Methionine => S-Adenosyl-L-methionine. Orthophosphate + Diphosphate + S-Adenosyl-L-methionine <=> ATP + L-Methionine + H2O (R00177, EC 2.5.1.6). Catalysed by S-adenosylmethionine synthetase: metK (NQ541_11100).
(2) S-Adenosyl-L-methionine => S-Adenosyl-L-homocysteine. Reaction R10404. No gene is listed for this step.
(3) S-Adenosyl-L-homocysteine => S-Ribosyl-L-homocysteine. S-Adenosyl-L-homocysteine + H2O <=> S-Ribosyl-L-homocysteine + Adenine (R00194, EC 3.2.2.9). Catalysed by adenosylhomocysteine nucleosidase: NQ541_07230.
(4) S-Ribosyl-L-homocysteine => L-Homocysteine. S-Ribosyl-L-homocysteine <=> (S)-4,5-Dihydroxypentane-2,3-dione + L-Homocysteine (R01291, EC 4.4.1.21). Catalysed by S-ribosylhomocysteine lyase: NQ541_10295.
(5) L-Homocysteine => L-Cystathionine. Reaction R10305. No gene is listed for this step.
(6) L-Cystathionine => L-Cysteine. Reaction R01001. No gene is listed for this step.

[Formaldehyde assimilation, ribulose monophosphate pathway (module M00345, partly present)]
(1) D-Ribulose 5-phosphate + Formaldehyde <=> D-arabino-Hex-3-ulose 6-phosphate. Reaction R05338. No gene is listed for this step.
(2) D-arabino-Hex-3-ulose 6-phosphate <=> D-Fructose 6-phosphate. Reaction R05339. No gene is listed for this step.
(3) D-Fructose 6-phosphate <=> D-Fructose 1,6-bisphosphate. ATP + D-Fructose 6-phosphate <=> ADP + D-Fructose 1,6-bisphosphate (R00756, EC 2.7.1.11). Catalysed by 6-phosphofructokinase 1: pfkA (NQ541_10985), pfkA (NQ541_11260); ATP-dependent phosphofructokinase / diphosphate-dependent phosphofructokinase: NQ541_00145, NQ541_03060.
(4) D-Fructose 1,6-bisphosphate <=> D-Glyceraldehyde 3-phosphate. D-Fructose 1,6-bisphosphate <=> Glycerone phosphate + D-Glyceraldehyde 3-phosphate (R01068, EC 4.1.2.13). Catalysed by fructose-bisphosphate aldolase, class II: fba (NQ541_01340).

[Further reactions]
N-Succinyl-2-L-amino-6-oxoheptanedioate => N-Succinyl-LL-2,6-diaminoheptanedioate. N-Succinyl-LL-2,6-diaminoheptanedioate + 2-Oxoglutarate <=> N-Succinyl-2-L-amino-6-oxoheptanedioate + L-Glutamate (R04475, EC 2.6.1.17). Catalysed by acetylornithine/N-succinyldiaminopimelate aminotransferase: NQ541_04030.
L-2-Amino-6-oxoheptanedioate => meso-2,6-Diaminoheptanedioate. meso-2,6-Diaminoheptanedioate + NADP+ + H2O <=> L-2-Amino-6-oxoheptanedioate + Ammonia + NADPH + H+ (R02755, EC 1.4.1.16). Catalysed by diaminopimelate dehydrogenase: NQ541_08525.
L-Threonine => 2-Oxobutanoate. L-Threonine <=> 2-Oxobutanoate + Ammonia (R00996, EC 4.3.1.19). Catalysed by threonine dehydratase: ilvA (NQ541_06710).
Chorismate => Anthranilate. Chorismate + Ammonia <=> Anthranilate + Pyruvate + H2O (R00985, EC 4.1.3.27). Catalysed by anthranilate synthase component I: trpE (NQ541_02520).
Chorismate => Anthranilate. Chorismate + L-Glutamine <=> Anthranilate + Pyruvate + L-Glutamate (R00986, EC 4.1.3.27). Catalysed by anthranilate synthase component I: trpE.
Anthranilate => N-(5-Phospho-D-ribosyl)anthranilate. N-(5-Phospho-D-ribosyl)anthranilate + Diphosphate <=> Anthranilate + 5-Phospho-alpha-D-ribose 1-diphosphate (R01073, EC 2.4.2.18). Catalysed by anthranilate phosphoribosyltransferase: trpD (NQ541_02530).
1-(2-Carboxyphenylamino)-1-deoxy-D-ribulose 5-phosphate => Indoleglycerol phosphate. 1-(2-Carboxyphenylamino)-1-deoxy-D-ribulose 5-phosphate <=> Indoleglycerol phosphate + CO2 + H2O (R03508, EC 4.1.1.48). Catalysed by indole-3-glycerol phosphate synthase: trpC (NQ541_02535).
Indoleglycerol phosphate => L-Tryptophan. L-Serine + Indoleglycerol phosphate <=> L-Tryptophan + D-Glyceraldehyde 3-phosphate + H2O (R02722, EC 4.2.1.20). Catalysed by tryptophan synthase alpha chain: trpA (NQ541_02550); tryptophan synthase beta chain: trpB (NQ541_02545).
O-Phospho-L-homoserine => L-Threonine. O-Phospho-L-homoserine + H2O <=> L-Threonine + Orthophosphate (R01466, EC 4.2.3.1). Catalysed by threonine synthase: thrC (NQ541_03585).
Prephenate => Phenylpyruvate. Prephenate <=> Phenylpyruvate + H2O + CO2 (R01373, EC 4.2.1.51). Catalysed by chorismate mutase / prephenate dehydratase: pheA.
Phenylpyruvate => L-Phenylalanine. L-Phenylalanine + 2-Oxoglutarate <=> Phenylpyruvate + L-Glutamate (R00694, EC 2.6.1.1, 2.6.1.9). Catalysed by histidinol-phosphate aminotransferase: hisC; aspartate aminotransferase: NQ541_04365.
L-Arogenate => L-Phenylalanine. L-Arogenate <=> L-Phenylalanine + H2O + CO2 (R00691, EC 4.2.1.51). Catalysed by chorismate mutase / prephenate dehydratase: pheA.
D-Ribose 5-phosphate => 5-Phospho-alpha-D-ribose 1-diphosphate. ATP + D-Ribose 5-phosphate <=> AMP + 5-Phospho-alpha-D-ribose 1-diphosphate (R01049, EC 2.7.6.1). Catalysed by ribose-phosphate pyrophosphokinase: NQ541_07075, NQ541_10790.
5-Phospho-alpha-D-ribose 1-diphosphate => 1-(5-Phospho-D-ribosyl)-ATP. 1-(5-Phospho-D-ribosyl)-ATP + Diphosphate <=> ATP + 5-Phospho-alpha-D-ribose 1-diphosphate (R01071, EC 2.4.2.17). Catalysed by ATP phosphoribosyltransferase: hisG (NQ541_05560); ATP phosphoribosyltransferase regulatory subunit: hisZ (NQ541_05565).
N-(5'-Phospho-D-1'-ribulosylformimino)-5-amino-1-(5''-phospho-D-ribosyl)-4-imidazolecarboxamide => D-erythro-1-(Imidazol-4-yl)glycerol 3-phosphate. N-(5'-Phospho-D-1'-ribulosylformimino)-5-amino-1-(5''-phospho-D-ribosyl)-4-imidazolecarboxamide + L-Glutamine <=> D-erythro-1-(Imidazol-4-yl)glycerol 3-phosphate + 1-(5'-Phosphoribosyl)-5-amino-4-imidazolecarboxamide + L-Glutamate (R04558, EC 4.3.2.10). Catalysed by imidazole glycerol-phosphate synthase subunit HisF: hisF (NQ541_09400); imidazole glycerol-phosphate synthase subunit HisH: hisH (NQ541_09405).
D-erythro-1-(Imidazol-4-yl)glycerol 3-phosphate => 3-(Imidazol-4-yl)-2-oxopropyl phosphate. D-erythro-1-(Imidazol-4-yl)glycerol 3-phosphate <=> 3-(Imidazol-4-yl)-2-oxopropyl phosphate + H2O (R03457, EC 4.2.1.19). Catalysed by imidazoleglycerol-phosphate dehydratase: hisB (NQ541_05550).
3-(Imidazol-4-yl)-2-oxopropyl phosphate => L-Histidinol phosphate. L-Histidinol phosphate + 2-Oxoglutarate <=> 3-(Imidazol-4-yl)-2-oxopropyl phosphate + L-Glutamate (R03243, EC 2.6.1.9). Catalysed by histidinol-phosphate aminotransferase: hisC.
3-Methyl-2-oxobutanoic acid => alpha-Isopropylmalate. alpha-Isopropylmalate + CoA <=> Acetyl-CoA + 3-Methyl-2-oxobutanoic acid + H2O (R01213, EC 2.3.3.13). Catalysed by 2-isopropylmalate synthase: NQ541_05805.
alpha-Isopropylmalate => (2R,3S)-3-Isopropylmalate. (2R,3S)-3-Isopropylmalate <=> alpha-Isopropylmalate (R10170, EC 4.2.1.33). Catalysed by 3-isopropylmalate/(R)-2-methylmalate dehydratase large subunit: leuC; 3-isopropylmalate/(R)-2-methylmalate dehydratase small subunit: leuD.
(2R,3S)-3-Isopropylmalate => 4-Methyl-2-oxopentanoate. (2R,3S)-3-Isopropylmalate + NAD+ <=> 4-Methyl-2-oxopentanoate + CO2 + NADH + H+ (R10052, EC 1.1.1.85). Catalysed by 3-isopropylmalate dehydrogenase: leuB.
L-Aspartate <=> Oxaloacetate. L-Aspartate + 2-Oxoglutarate <=> Oxaloacetate + L-Glutamate (R00355, EC 2.6.1.1). Catalysed by aspartate aminotransferase: NQ541_04365.
L-Aspartate => L-Asparagine. ATP + L-Aspartate + Ammonia <=> AMP + Diphosphate + L-Asparagine (R00483, EC 6.3.1.1). Catalysed by aspartate--ammonia ligase: asnA (NQ541_03435).
L-Aspartate => L-Asparagine. ATP + L-Aspartate + L-Glutamine + H2O <=> AMP + Diphosphate + L-Asparagine + L-Glutamate (R00578, EC 6.3.5.4). Catalysed by asparagine synthase (glutamine-hydrolysing): asnB (NQ541_01610), asnB (NQ541_07530).
L-Glutamate => L-Glutamine. ATP + L-Glutamate + Ammonia <=> ADP + Orthophosphate + L-Glutamine (R00253, EC 6.3.1.2). Catalysed by glutamine synthetase: NQ541_01345, NQ541_01670.
L-Glutamine => L-Glutamate. 2 L-Glutamate + NADP+ <=> L-Glutamine + 2-Oxoglutarate + NADPH + H+ (R00114, EC 1.4.1.13). Catalysed by glutamate synthase (NADPH) large chain: gltB (NQ541_08760); glutamate synthase (NADPH) small chain: gltA (NQ541_06630), NQ541_08755.
L-Threonine <=> Glycine. L-Threonine <=> Glycine + Acetaldehyde (R00751, EC 4.1.2.48). Catalysed by threonine aldolase: NQ541_04250.
Glycine <=> L-Serine. 5,10-Methylenetetrahydrofolate + Glycine + H2O <=> Tetrahydrofolate + L-Serine (R00945, EC 2.1.2.1). Catalysed by glycine hydroxymethyltransferase: NQ541_04395.
L-Serine => Pyruvate. L-Serine <=> Pyruvate + Ammonia (R00220, EC 4.3.1.17, 4.3.1.19). Catalysed by L-serine dehydratase: sdaAB (NQ541_03390), sdaAA (NQ541_03395); threonine dehydratase: ilvA.
2-Oxoglutarate <=> L-Glutamate. L-Alanine + 2-Oxoglutarate <=> Pyruvate + L-Glutamate (R00258, EC 2.6.1.2). Catalysed by alanine-synthesizing transaminase: NQ541_05250.
(S)-1-Pyrroline-5-carboxylate => L-Proline. L-Proline + NAD+ <=> (S)-1-Pyrroline-5-carboxylate + NADH + H+ (R01248, EC 1.5.1.2). Catalysed by pyrroline-5-carboxylate reductase: proC.
O-Phospho-L-serine => L-Cysteine. O-Phospho-L-serine + Hydrogen sulfide <=> L-Cysteine + Orthophosphate (R07274, EC 2.5.1.47). Catalysed by cysteine synthase: cysK.
L-Histidinol => L-Histidine. L-Histidinol + 2 NAD+ + H2O <=> L-Histidine + 2 NADH + 2 H+ (R01158, EC 1.1.1.23). Catalysed by histidinol dehydrogenase: hisD (NQ541_05555).
L-Leucine <=> 4-Methyl-2-oxopentanoate. L-Leucine + 2-Oxoglutarate <=> 4-Methyl-2-oxopentanoate + L-Glutamate (R01090, EC 2.6.1.42). Catalysed by branched-chain amino acid aminotransferase: NQ541_01290.

[Modules complete in this genome]
Lysine biosynthesis, DAP dehydrogenase pathway, aspartate => lysine (M00526)
Lysine biosynthesis, DAP aminotransferase pathway, aspartate => lysine (M00527)
Valine/isoleucine biosynthesis, pyruvate => valine / 2-oxobutanoate => isoleucine (M00019)
Serine biosynthesis, glycerate-3P => serine (M00020)
Cysteine biosynthesis, serine => cysteine (M00021)
Ornithine biosynthesis, glutamate => ornithine (M00028)
Citrate cycle, first carbon oxidation, oxaloacetate => 2-oxoglutarate (M00010)
Glycolysis, core module involving three-carbon compounds (M00002)
PRPP biosynthesis, ribose-5P => PRPP (M00005)
Pentose phosphate pathway, non-oxidative phase, fructose-6P => ribose-5P (M00007)
Proline biosynthesis, glutamate => proline (M00015)
Methionine biosynthesis, aspartate => homoserine => methionine (M00017)
Threonine biosynthesis, aspartate => homoserine => threonine (M00018)
Isoleucine biosynthesis, threonine => 2-oxobutanoate => isoleucine (M00570)
Leucine biosynthesis, 2-oxoisovalerate => 2-oxoisocaproate (M00432)
